Organism: Homo sapiens
Category: Metabolic

## Description
A triglyceride (TG, triacylglycerol, TAG, or triacylglyceride) is an ester derived from glycerol and three fatty acids. Triglycerides are the main constituents of body fat in humans and other animals, as well as vegetable fat. They are also present in the blood to enable the bidirectional transference of adipose fat and blood glucose from the liver, and are a major component of human skin oils. (Wikipedia) De novo biosynthesis of triglycerides is also known as the phosphatidic acid pathway, and it is mainly associated with the liver and adipose tissue. All membrane-localized enzymes are coloured dark green in the image. First, dihydroxyacetone phosphate (or glycerone phosphate) from glycolysis is used by the cytosolic enzyme glycerol-3-phosphate dehydrogenase [NAD(+)] to synthesize sn-glycerol 3-phosphate. Second, the mitochondrial outer membrane enzyme glycerol-3-phosphate acyltransferase esterifies an acyl-group to the sn-1 position of sn-glycerol 3-phosphate to form 1-acyl-sn-glycerol 3-phosphate (lysophosphatidic acid or LPA). The next three steps are localized to the endoplasmic reticulum membrane. The enzyme 1-acyl-sn-glycerol-3-phosphate acyltransferase converts LPA into phosphatidic acid (1,2-diacyl-sn-glycerol 3-phosphate) by esterifying an acyl-group to the sn-2 position of the glycerol backbone. Next, magnesium-dependent phosphatidate phosphatase catalyzes the conversion of phosphatidic acid into diacylglycerol. Last, the enzyme diacylglycerol O-acyltransferase synthesizes triacylglycerol from diacylglycerol and a fatty acyl-CoA.

## Reactions
1. NADH + Dihydroxyacetone phosphate + Hydrogen Ion => NAD + Glycerol 3-phosphate; catalysed by Glycerol-3-phosphate dehydrogenase [NAD(+)], cytoplasmic (GPD1)
2. Myristoleoyl-CoA + Glycerol 3-phosphate => Coenzyme A + LPA(14:1(9Z)/0:0); catalysed by Glycerol-3-phosphate acyltransferase 1, mitochondrial (GPAM)
3. Palmityl-CoA + LPA(14:1(9Z)/0:0) => Coenzyme A + PA(14:1(9Z)/16:0); catalysed by 1-acyl-sn-glycerol-3-phosphate acyltransferase alpha (AGPAT1)
4. Water + PA(14:1(9Z)/16:0) => Phosphate + DG(14:1(9Z)/16:0/0:0); catalysed by Phosphatidate phosphatase LPIN1 (LPIN1)
5. Oleoyl-CoA + DG(14:1(9Z)/16:0/0:0) => Coenzyme A + TG(14:1(9Z)/16:0/18:1(9Z)); catalysed by Diacylglycerol O-acyltransferase 1 (DGAT1)

## Linked pathways
Glycolysis via Dihydroxyacetone phosphate

## Proteins
Glycerol-3-phosphate acyltransferase 1, mitochondrial (GPAM, Q9HCL2); Glycerol-3-phosphate dehydrogenase [NAD(+)], cytoplasmic (GPD1, P21695); 1-acyl-sn-glycerol-3-phosphate acyltransferase alpha (AGPAT1, Q99943); Diacylglycerol O-acyltransferase 1 (DGAT1, O75907); Phosphatidate phosphatase LPIN1 (LPIN1, Q14693)

## Metabolites
Coenzyme A; DG(14:1(9Z)/16:0/0:0); Dihydroxyacetone phosphate; Glycerol 3-phosphate; Hydrogen Ion; LPA(14:1(9Z)/0:0); Myristoleoyl-CoA; NAD; NADH; Oleoyl-CoA; PA(14:1(9Z)/16:0); Palmityl-CoA; Phosphate; TG(14:1(9Z)/16:0/18:1(9Z)); Water

## References
PMID 18238778, PMID 21873652, PMID 16214399, PMID 8944226, PMID 24549054, PMID 7772607, PMID 14702039, PMID 17974005

Pathway: De Novo Triacylglycerol Biosynthesis TG(14:1(9Z)/16:0/18:1(9Z)) (SMP0020682, PW021557)